Organism: Rattus norvegicus
Category: Metabolite Pathway / Metabolic
Propagated by homology from SMP0021806

Reactions among these elements
1. Dihydroxyacetone phosphate + NADH => Glycerol 3-phosphate + NAD; enzyme: Glycerol-3-phosphate dehydrogenase [NAD(+)], cytoplasmic
2. cis-Vaccenoyl-CoA + Glycerol 3-phosphate => Coenzyme A + LysoPA(18:1(11Z)/0:0); enzyme: Glycerol-3-phosphate acyltransferase (Gpat2), glycerol-3-phosphate acyltransferase
3. LysoPA(18:1(11Z)/0:0) + Palmitoleyl-CoA => Coenzyme A + PA(18:1(11Z)/16:1(9Z)); enzyme: 1-Acyl-sn-glycerol-3-phosphate acyltransferase
4. PA(18:1(11Z)/16:1(9Z)) + Water => DG(18:1(11Z)/16:1(9Z)/0:0) + Phosphate; enzyme: Phosphatidate phosphatase
5. DG(18:1(11Z)/16:1(9Z)/0:0) + Osbondoyl-CoA => TG(18:1(11Z)/16:1(9Z)/22:5(4Z,7Z,10Z,13Z,16Z)) + Coenzyme A; enzyme: Diacylglycerol O-acyltransferase

Proteins
Glycerol-3-phosphate dehydrogenase [NAD(+)], cytoplasmic (Gpd1, Q5I0F4)

Metabolites
cis-Vaccenoyl-CoA; Coenzyme A; DG(18:1(11Z)/16:1(9Z)/0:0); Dihydroxyacetone phosphate; Glycerol 3-phosphate; Hydrogen Ion; LysoPA(18:1(11Z)/0:0); NAD; NADH; Osbondoyl-CoA; PA(18:1(11Z)/16:1(9Z)); Palmitoleyl-CoA; Phosphate; TG(18:1(11Z)/16:1(9Z)/22:5(4Z,7Z,10Z,13Z,16Z)); Water

Description
A triglyceride (TG, triacylglycerol, TAG, or triacylglyceride) is an ester derived from glycerol and three fatty acids. Triglycerides are the main constituents of body fat in humans and other animals, as well as vegetable fat. They are also present in the blood to enable the bidirectional transference of adipose fat and blood glucose from the liver, and are a major component of human skin oils. (Wikipedia) De novo biosynthesis of triglycerides is also known as the phosphatidic acid pathway, and it is mainly associated with the liver and adipose tissue. All membrane-localized enzymes are coloured dark green in the image. First, dihydroxyacetone phosphate (or glycerone phosphate) from glycolysis is used by the cytosolic enzyme glycerol-3-phosphate dehydrogenase [NAD(+)] to synthesize sn-glycerol 3-phosphate. Second, the mitochondrial outer membrane enzyme glycerol-3-phosphate acyltransferase esterifies an acyl-group to the sn-1 position of sn-glycerol 3-phosphate to form 1-acyl-sn-glycerol 3-phosphate (lysophosphatidic acid or LPA). The next three steps are localized to the endoplasmic reticulum membrane. The enzyme 1-acyl-sn-glycerol-3-phosphate acyltransferase converts LPA into phosphatidic acid (1,2-diacyl-sn-glycerol 3-phosphate) by esterifying an acyl-group to the sn-2 position of the glycerol backbone. Next, magnesium-dependent phosphatidate phosphatase catalyzes the conversion of phosphatidic acid into diacylglycerol. Last, the enzyme diacylglycerol O-acyltransferase synthesizes triacylglycerol from diacylglycerol and a fatty acyl-CoA.

References
PMID 15057822, PMID 22673903

Pathway: De Novo Triacylglycerol Biosynthesis TG(18:1(11Z)/16:1(9Z)/22:5(4Z,7Z,10Z,13Z,16Z)) (SMP0171110)